Microbial metabolism in diverse environments - Alteromonas sp. Mac1 (part 2 of 2)
KEGG pathway ale01120
Organism: Alteromonas sp. Mac1 (Prokaryotes > Bacteria > other Gammaproteobacteria > Alteromonas)
Derived from the reference map by orthology, which does not show that the pathway is active here.

Further reactions:
- 2-Oxoglutarate <=> Succinyl-CoA. 2-Oxoglutarate + CoA + NAD+ <=> Succinyl-CoA + CO2 + NADH + H+ (R08549, EC 1.2.1.105). Catalysed by 2-oxoglutarate dehydrogenase E1 component: AV939_10625; dihydrolipoyl dehydrogenase: AV939_15185; 2-oxoglutarate dehydrogenase E2 component (dihydrolipoamide succinyltransferase): AV939_10620.
- L-Glutamate <=> 4-Aminobutanoate. L-Glutamate <=> 4-Aminobutanoate + CO2 (R00261, EC 4.1.1.15). Catalysed by glutamate decarboxylase: AV939_17990.
- L-Glutamate <=> L-Glutamyl-tRNA(Glu). tRNA(Glu) + L-Glutamate + ATP <=> L-Glutamyl-tRNA(Glu) + Diphosphate + AMP (R05578, EC 6.1.1.17). Catalysed by glutamyl-tRNA synthetase: AV939_08435.
- L-Glutamyl-tRNA(Glu) <=> (S)-4-Amino-5-oxopentanoate. L-Glutamyl-tRNA(Glu) + NADPH + H+ <=> (S)-4-Amino-5-oxopentanoate + tRNA(Glu) + NADP+ (R04109, EC 1.2.1.70). Catalysed by glutamyl-tRNA reductase: hemA (AV939_07980).
- (S)-4-Amino-5-oxopentanoate <=> 5-Aminolevulinate. 5-Aminolevulinate <=> (S)-4-Amino-5-oxopentanoate (R02272, EC 5.4.3.8). Catalysed by glutamate-1-semialdehyde 2,1-aminomutase: AV939_01975.
- 5-Aminolevulinate <=> Porphobilinogen. 2 5-Aminolevulinate <=> Porphobilinogen + 2 H2O (R00036, EC 4.2.1.24). Catalysed by porphobilinogen synthase: AV939_02390.
- Porphobilinogen <=> Hydroxymethylbilane. 4 Porphobilinogen + H2O <=> Hydroxymethylbilane + 4 Ammonia (R00084, EC 2.5.1.61). Catalysed by hydroxymethylbilane synthase: AV939_00815.
- Hydroxymethylbilane <=> Uroporphyrinogen III. Hydroxymethylbilane <=> Uroporphyrinogen III + H2O (R03165, EC 4.2.1.75). Catalysed by uroporphyrinogen-III synthase: AV939_00810.
- Uroporphyrinogen III <=> Precorrin 2. 2 S-Adenosyl-L-methionine + Uroporphyrinogen III <=> 2 S-Adenosyl-L-homocysteine + Precorrin 2 (R03194, EC 2.1.1.107). Catalysed by uroporphyrin-III C-methyltransferase / precorrin-2 dehydrogenase / sirohydrochlorin ferrochelatase: AV939_03445; uroporphyrin-III C-methyltransferase: AV939_03615, AV939_11405; uroporphyrin-III C-methyltransferase: AV939_00805.
- Precorrin 2 <=> Sirohydrochlorin. Precorrin 2 + NAD+ <=> Sirohydrochlorin + NADH + H+ (R03947, EC 1.3.1.76). Catalysed by uroporphyrin-III C-methyltransferase / precorrin-2 dehydrogenase / sirohydrochlorin ferrochelatase: AV939_03445.
- Isocitrate <=> Glyoxylate. Isocitrate <=> Succinate + Glyoxylate (R00479, EC 4.1.3.1). Catalysed by isocitrate/methylisocitrate lyase: AV939_13705.
- Isocitrate <=> 2-Oxoglutarate. Isocitrate + NAD+ <=> 2-Oxoglutarate + CO2 + NADH + H+ (R00709, EC 1.1.1.41). Catalysed by isocitrate dehydrogenase (NAD+): AV939_04920.
- 3-Phospho-D-glycerate <=> 3-Phosphonooxypyruvate. 3-Phospho-D-glycerate + NAD+ <=> 3-Phosphonooxypyruvate + NADH + H+ (R01513, EC 1.1.1.95). Catalysed by D-3-phosphoglycerate dehydrogenase / 2-oxoglutarate reductase: AV939_15125.
- Glycerone phosphate <=> Methylglyoxal. Glycerone phosphate <=> Methylglyoxal + Orthophosphate (R01016, EC 4.2.3.3). Catalysed by methylglyoxal synthase: AV939_02205.
- D-Ribose 5-phosphate <=> 5-Phospho-alpha-D-ribose 1-diphosphate. ATP + D-Ribose 5-phosphate <=> AMP + 5-Phospho-alpha-D-ribose 1-diphosphate (R01049, EC 2.7.6.1). Catalysed by ribose-phosphate pyrophosphokinase: AV939_08000.
- Glutaconyl-1-CoA <=> Crotonoyl-CoA. Glutaconyl-1-CoA <=> Crotonoyl-CoA + CO2 (R03028, EC 1.3.8.6, 7.2.4.5). Catalysed by carboxybiotin decarboxylase: AV939_09760.
- D-Lysine <=> 6-Amino-2-oxohexanoate. D-Lysine + 2-Oxo acid <=> 6-Amino-2-oxohexanoate + D-Amino acid (R02851, EC 2.6.1.21). Catalysed by D-alanine transaminase: AV939_06295.
- L-Serine <=> O-Acetyl-L-serine. L-Serine + Acetyl-CoA <=> O-Acetyl-L-serine + CoA (R00586, EC 2.3.1.30). Catalysed by serine O-acetyltransferase: cysE (AV939_01060), AV939_07515, AV939_13575, AV939_13755.
- Hydrogen sulfide + O-Acetyl-L-serine <=> Acetate + L-Cysteine. O-Acetyl-L-serine + Hydrogen sulfide <=> L-Cysteine + Acetate (R00897, EC 2.5.1.47). Catalysed by cysteine synthase: AV939_06130, AV939_17720.
- L-Serine <=> 5,10-Methylenetetrahydromethanopterin. L-Serine + 5,6,7,8-Tetrahydromethanopterin <=> 5,10-Methylenetetrahydromethanopterin + Glycine + H2O (R09099, EC 2.1.2.1). Catalysed by glycine hydroxymethyltransferase: glyA.
- 2-Phospho-D-glycerate <=> 3-Phospho-D-glycerate (R01518, EC 5.4.2.11). Catalysed by 2,3-bisphosphoglycerate-dependent phosphoglycerate mutase: gpmA (AV939_01775).
- alpha-D-Glucose 6-phosphate <=> beta-D-Fructose 6-phosphate (R02740, EC 5.3.1.9). Catalysed by glucose-6-phosphate isomerase: AV939_15530.
- Homogentisate <=> 4-Maleylacetoacetate. Homogentisate + Oxygen <=> 4-Maleylacetoacetate (R02519, EC 1.13.11.5). Catalysed by homogentisate 1,2-dioxygenase: AV939_07810.
- 4-Maleylacetoacetate <=> 4-Fumarylacetoacetate (R03181, EC 5.2.1.2). Catalysed by maleylacetoacetate isomerase: AV939_09695.
- 4-Hydroxybenzoate <=> Phenol. 4-Hydroxybenzoate <=> Phenol + CO2 (R01238, EC 4.1.1.61). Catalysed by flavin prenyltransferase: AV939_01115.
- S-(Hydroxymethyl)glutathione <=> S-Formylglutathione. S-(Hydroxymethyl)glutathione + NAD+ <=> S-Formylglutathione + NADH + H+ (R06983, EC 1.1.1.284). Catalysed by S-(hydroxymethyl)glutathione dehydrogenase / alcohol dehydrogenase: AV939_15560.
- S-Formylglutathione <=> Formate. S-Formylglutathione + H2O <=> Formate + Glutathione (R00527, EC 3.1.2.12). Catalysed by S-formylglutathione hydrolase: AV939_16910.
- D-Gluconic acid <=> 6-Phospho-D-gluconate. ATP + D-Gluconic acid <=> ADP + 6-Phospho-D-gluconate (R01737, EC 2.7.1.12). Catalysed by gluconokinase: AV939_06285, AV939_06850.
- 2-Dehydro-3-deoxy-D-gluconate <=> (4S)-4,6-Dihydroxy-2,5-dioxohexanoate. 2-Dehydro-3-deoxy-D-gluconate + NAD+ <=> (4S)-4,6-Dihydroxy-2,5-dioxohexanoate + NADH + H+ (R01542, EC 1.1.1.127). Catalysed by 2-dehydro-3-deoxy-D-gluconate 5-dehydrogenase: AV939_03260, AV939_11805.
- L-Aspartate 4-semialdehyde <=> (2S,4S)-4-Hydroxy-2,3,4,5-tetrahydrodipicolinate. L-Aspartate 4-semialdehyde + Pyruvate <=> (2S,4S)-4-Hydroxy-2,3,4,5-tetrahydrodipicolinate + H2O (R10147, EC 4.3.3.7). Catalysed by 4-hydroxy-tetrahydrodipicolinate synthase: AV939_01300, AV939_05985.
- 3-Hydroxypimeloyl-CoA <=> 3-Oxopimeloyl-CoA. 3-Hydroxypimeloyl-CoA + NAD+ <=> 3-Oxopimeloyl-CoA + NADH + H+ (R05305, EC 1.1.1.35). Catalysed by 3-hydroxyacyl-CoA dehydrogenase / enoyl-CoA hydratase / 3-hydroxybutyryl-CoA epimerase: fadJ; 3-hydroxyacyl-CoA dehydrogenase / enoyl-CoA hydratase / 3-hydroxybutyryl-CoA epimerase / enoyl-CoA isomerase: fadB; 3-hydroxyacyl-CoA dehydrogenase: AV939_02820.
- 3-Oxopimeloyl-CoA <=> Glutaryl-CoA. 3-Oxopimeloyl-CoA + CoA <=> Glutaryl-CoA + Acetyl-CoA (R05586, EC 2.3.1.16). Catalysed by acetyl-CoA acyltransferase: AV939_02815, fadA, AV939_09070.
- Xanthine <=> Urate. Xanthine + NAD+ + H2O <=> Urate + NADH + H+ (R02103, EC 1.17.1.4). Catalysed by xanthine dehydrogenase YagR molybdenum-binding subunit: AV939_12310; xanthine dehydrogenase YagS FAD-binding subunit: AV939_12315; xanthine dehydrogenase small subunit: AV939_07740; xanthine dehydrogenase large subunit: AV939_07745; xanthine dehydrogenase YagT iron-sulfur-binding subunit: AV939_12320.
- 5-Hydroxyisourate <=> 5-Hydroxy-2-oxo-4-ureido-2,5-dihydro-1H-imidazole-5-carboxylate. 5-Hydroxyisourate + H2O <=> 5-Hydroxy-2-oxo-4-ureido-2,5-dihydro-1H-imidazole-5-carboxylate (R06601, EC 3.5.2.17). Catalysed by 5-hydroxyisourate hydrolase: AV939_07760.
- 5-Hydroxy-2-oxo-4-ureido-2,5-dihydro-1H-imidazole-5-carboxylate <=> (S)-Allantoin. 5-Hydroxy-2-oxo-4-ureido-2,5-dihydro-1H-imidazole-5-carboxylate <=> (S)-Allantoin + CO2 (R06604, EC 4.1.1.97). Catalysed by 2-oxo-4-hydroxy-4-carboxy-5-ureidoimidazoline decarboxylase: AV939_07755.
- (S)-Allantoin <=> Allantoate. (S)-Allantoin + H2O <=> Allantoate (R02425, EC 3.5.2.5). Catalysed by allantoinase: AV939_07730.
- Ammonia <=> L-Glutamine. ATP + L-Glutamate + Ammonia <=> ADP + Orthophosphate + L-Glutamine (R00253, EC 6.3.1.2). Catalysed by glutamine synthetase: glnA (AV939_16040).
- Allantoate <=> (S)-Ureidoglycine. Allantoate + H2O <=> (S)-Ureidoglycine + Ammonia + CO2 (R02423, EC 3.5.3.9). Catalysed by allantoate deiminase: AV939_07665.
- Acrylic acid <=> Acrylamide. Acrylic acid + Ammonia <=> Acrylamide + H2O (R05551, EC 3.5.1.4). Catalysed by amidase: AV939_07645, AV939_19185.
- 3'-Phosphoadenylyl sulfate <=> Adenylyl sulfate. 3'-Phosphoadenylyl sulfate + H2O <=> Adenylyl sulfate + Orthophosphate (R00508, EC 3.1.3.7). Catalysed by 3'(2'), 5'-bisphosphate nucleotidase: AV939_09140, AV939_19375.
- Thiosulfate <=> Sulfite. Thiosulfate + Cyanide ion <=> Sulfite + Thiocyanate (R01931, EC 2.8.1.1). Catalysed by thiosulfate/3-mercaptopyruvate sulfurtransferase: AV939_05560; thiosulfate sulfurtransferase: AV939_00340.
- 2-Dehydro-3-deoxy-L-galactonate <=> (4S)-4,6-Dihydroxy-2,5-dioxohexanoate. 2-Dehydro-3-deoxy-L-galactonate + NAD+ <=> (4S)-4,6-Dihydroxy-2,5-dioxohexanoate + NADH + H+ (R11035, EC 1.1.1.389). Catalysed by 2-dehydro-3-deoxy-L-galactonate 5-dehydrogenase: AV939_03265.
- Parapyruvate <=> Pyruvate. Parapyruvate <=> 2 Pyruvate (R00008, EC 4.1.3.17). Catalysed by 4-hydroxy-4-methyl-2-oxoglutarate aldolase: AV939_18175.
- D-Glucose 1-phosphate <=> UDP-glucose. UTP + D-Glucose 1-phosphate <=> Diphosphate + UDP-glucose (R00289, EC 2.7.7.9). Catalysed by UTP--glucose-1-phosphate uridylyltransferase: AV939_04910.
- UDP-glucose <=> UDP-glucuronate. UDP-glucose + H2O + 2 NAD+ <=> UDP-glucuronate + 2 NADH + 2 H+ (R00286, EC 1.1.1.22). Catalysed by UDPglucose 6-dehydrogenase: AV939_17450.
- 4-Carboxy-4-hydroxy-2-oxoadipate <=> Pyruvate + Oxaloacetate. 4-Carboxy-4-hydroxy-2-oxoadipate <=> Oxaloacetate + Pyruvate (R00350, EC 4.1.3.17). Catalysed by 4-hydroxy-4-methyl-2-oxoglutarate aldolase: AV939_18175.
- O-Phospho-L-serine <=> L-Serine. O-Phospho-L-serine + H2O <=> L-Serine + Orthophosphate (R00582, EC 3.1.3.3). Catalysed by phosphoserine phosphatase: AV939_13135.
- (R)-Lactate <=> Pyruvate. (R)-Lactate + NAD+ <=> Pyruvate + NADH + H+ (R00704, EC 1.1.1.28). Catalysed by D-lactate dehydrogenase: AV939_10490.
- Ethanol <=> Acetaldehyde. Ethanol + NADP+ <=> Acetaldehyde + NADPH + H+ (R00746, EC 1.1.1.2). Catalysed by alcohol/geraniol dehydrogenase (NADP+): AV939_08015.
- Ethanol <=> Acetaldehyde. Ethanol + NAD+ <=> Acetaldehyde + NADH + H+ (R00754, EC 1.1.1.1). Catalysed by S-(hydroxymethyl)glutathione dehydrogenase / alcohol dehydrogenase: AV939_15560.
- D-Fructose 1-phosphate <=> Glycerone phosphate. D-Fructose 1-phosphate <=> Glycerone phosphate + D-Glyceraldehyde (R02568, EC 4.1.2.13). Catalysed by fructose-bisphosphate aldolase, class I: AV939_04340.
- alpha-D-Glucose <=> beta-D-Glucose (R01602, EC 5.1.3.3). Catalysed by aldose 1-epimerase: AV939_01180.
- beta-D-Glucose <=> beta-D-Glucose 6-phosphate. ATP + beta-D-Glucose <=> ADP + beta-D-Glucose 6-phosphate (R01600, EC 2.7.1.2). Catalysed by glucokinase: glk (AV939_11690).
- alpha-D-Glucose <=> alpha-D-Glucose 6-phosphate. ATP + alpha-D-Glucose <=> ADP + alpha-D-Glucose 6-phosphate (R01786, EC 2.7.1.2). Catalysed by glucokinase: glk.
- D-Glucose 1-phosphate <=> alpha-D-Glucose 6-phosphate (R00959, EC 5.4.2.2). Catalysed by phosphoglucomutase: AV939_07885.
- Butanoyl-CoA <=> Crotonoyl-CoA. Butanoyl-CoA + NAD+ <=> Crotonoyl-CoA + NADH + H+ (R01171, EC 1.3.1.44). Catalysed by enoyl-[acyl-carrier protein] reductase / trans-2-enoyl-CoA reductase (NAD+): AV939_17160.
- D-Glucuronate <=> D-Fructuronate (R01482, EC 5.3.1.12). Catalysed by glucuronate isomerase: AV939_11840.
- Pyridoxamine <=> Pyridoxal. Pyridoxamine + H2O + Oxygen <=> Pyridoxal + Ammonia + Hydrogen peroxide (R01710, EC 1.4.3.5). Catalysed by pyridoxamine 5'-phosphate oxidase: AV939_06970, AV939_13150.
- Pyridoxine <=> Pyridoxal. Pyridoxine + Oxygen <=> Pyridoxal + Hydrogen peroxide (R01711, EC 1.4.3.5). Catalysed by pyridoxamine 5'-phosphate oxidase: AV939_06970, AV939_13150.
- L-Homoserine <=> O-Phospho-L-homoserine. ATP + L-Homoserine <=> ADP + O-Phospho-L-homoserine (R01771, EC 2.7.1.39). Catalysed by homoserine kinase: AV939_15545.
- O-Phospho-L-homoserine <=> L-Threonine. O-Phospho-L-homoserine + H2O <=> L-Threonine + Orthophosphate (R01466, EC 4.2.3.1). Catalysed by threonine synthase: AV939_15540.
- L-Homoserine <=> L-Aspartate 4-semialdehyde. L-Homoserine + NAD+ <=> L-Aspartate 4-semialdehyde + NADH + H+ (R01773, EC 1.1.1.3). Catalysed by bifunctional aspartokinase / homoserine dehydrogenase 1: thrA.
- L-Homoserine <=> L-Aspartate 4-semialdehyde. L-Homoserine + NADP+ <=> L-Aspartate 4-semialdehyde + NADPH + H+ (R01775, EC 1.1.1.3). Catalysed by bifunctional aspartokinase / homoserine dehydrogenase 1: thrA.
- L-Homoserine <=> O-Succinyl-L-homoserine. Succinyl-CoA + L-Homoserine <=> CoA + O-Succinyl-L-homoserine (R01777, EC 2.3.1.46). Catalysed by homoserine O-acetyltransferase/O-succinyltransferase: AV939_08220; homoserine O-succinyltransferase/O-acetyltransferase: AV939_09865.
- Pectin <=> Pectate. Pectin + n H2O <=> n Methanol + Pectate (R02362, EC 3.1.1.11). Catalysed by pectinesterase: AV939_11875.
- Pectate <=> 4-(4-Deoxy-alpha-D-gluc-4-enuronosyl)-D-galacturonate. Pectate <=> 4-(4-Deoxy-alpha-D-gluc-4-enuronosyl)-D-galacturonate + Pectate (R02361, EC 4.2.2.2). Catalysed by pectate lyase: AV939_15840, AV939_15860.
- (S)-Lactaldehyde <=> (S)-Lactate. (S)-Lactaldehyde + NAD+ + H2O <=> (S)-Lactate + NADH + H+ (R01446, EC 1.2.1.22). Catalysed by lactaldehyde dehydrogenase / glycolaldehyde dehydrogenase: AV939_00580, AV939_03255.
- D-Mannonate <=> D-Fructuronate. D-Mannonate + NAD+ <=> D-Fructuronate + NADH + H+ (R02454, EC 1.1.1.57). Catalysed by fructuronate reductase: AV939_11845.
- N-Succinyl-LL-2,6-diaminoheptanedioate <=> LL-2,6-Diaminoheptanedioate. N-Succinyl-LL-2,6-diaminoheptanedioate + H2O <=> Succinate + LL-2,6-Diaminoheptanedioate (R02734, EC 3.5.1.18). Catalysed by succinyl-diaminopimelate desuccinylase: AV939_07845, AV939_13360.
- LL-2,6-Diaminoheptanedioate <=> meso-2,6-Diaminoheptanedioate (R02735, EC 5.1.1.7). Catalysed by diaminopimelate epimerase: dapF (AV939_01080).
- meso-2,6-Diaminoheptanedioate <=> L-Lysine. meso-2,6-Diaminoheptanedioate <=> L-Lysine + CO2 (R00451, EC 4.1.1.20). Catalysed by diaminopimelate decarboxylase: AV939_01085.
- Geraniol <=> Geranial. Geraniol + NADP+ <=> Geranial + NADPH + H+ (R03581, EC 1.1.1.183). Catalysed by alcohol/geraniol dehydrogenase (NADP+): AV939_08015.
- 3-Hydroxy-3-(4-methylpent-3-en-1-yl)glutaryl-CoA <=> 7-Methyl-3-oxo-6-octenoyl-CoA. 3-Hydroxy-3-(4-methylpent-3-en-1-yl)glutaryl-CoA <=> 7-Methyl-3-oxo-6-octenoyl-CoA + Acetate (R08090, EC 4.1.3.4). Catalysed by hydroxymethylglutaryl-CoA lyase: AV939_07310, AV939_14605.
- 7-Methyl-3-oxo-6-octenoyl-CoA <=> 5-Methylhex-4-enoyl-CoA + Acetyl-CoA. 7-Methyl-3-oxo-6-octenoyl-CoA + CoA <=> 5-Methylhex-4-enoyl-CoA + Acetyl-CoA (R08091, EC 2.3.1.16). Catalysed by acetyl-CoA acyltransferase: AV939_02815, fadA, AV939_09070.
- (2E)-5-Methylhexa-2,4-dienoyl-CoA <=> 3-Hydroxy-5-methylhex-4-enoyl-CoA. (2E)-5-Methylhexa-2,4-dienoyl-CoA + H2O <=> 3-Hydroxy-5-methylhex-4-enoyl-CoA (R08093, EC 4.2.1.17). Catalysed by 3-hydroxyacyl-CoA dehydrogenase / enoyl-CoA hydratase / 3-hydroxybutyryl-CoA epimerase: fadJ; 3-hydroxyacyl-CoA dehydrogenase / enoyl-CoA hydratase / 3-hydroxybutyryl-CoA epimerase / enoyl-CoA isomerase: fadB.
- 3-Hydroxy-5-methylhex-4-enoyl-CoA <=> 5-Methyl-3-oxo-4-hexenoyl-CoA. 3-Hydroxy-5-methylhex-4-enoyl-CoA + NAD+ <=> 5-Methyl-3-oxo-4-hexenoyl-CoA + NADH + H+ (R08094, EC 1.1.1.35). Catalysed by 3-hydroxyacyl-CoA dehydrogenase / enoyl-CoA hydratase / 3-hydroxybutyryl-CoA epimerase: fadJ; 3-hydroxyacyl-CoA dehydrogenase / enoyl-CoA hydratase / 3-hydroxybutyryl-CoA epimerase / enoyl-CoA isomerase: fadB.
- 5-Methyl-3-oxo-4-hexenoyl-CoA <=> 3-Methylcrotonyl-CoA. 5-Methyl-3-oxo-4-hexenoyl-CoA + CoA <=> 3-Methylcrotonyl-CoA + Acetyl-CoA (R08095, EC 2.3.1.16). Catalysed by acetyl-CoA acyltransferase: AV939_02815, fadA, AV939_09070.
- O-Phospho-L-serine <=> 3-Phosphonooxypyruvate. O-Phospho-L-serine + 2-Oxoglutarate <=> 3-Phosphonooxypyruvate + L-Glutamate (R04173, EC 2.6.1.52). Catalysed by phosphoserine aminotransferase: AV939_05790.
- 2,3,4,5-Tetrahydrodipicolinate <=> (2S,4S)-4-Hydroxy-2,3,4,5-tetrahydrodipicolinate. 2,3,4,5-Tetrahydrodipicolinate + NAD+ + H2O <=> (2S,4S)-4-Hydroxy-2,3,4,5-tetrahydrodipicolinate + NADH + H+ (R04198, EC 1.17.1.8). Catalysed by 4-hydroxy-tetrahydrodipicolinate reductase: AV939_08160.
- 2,3,4,5-Tetrahydrodipicolinate <=> (2S,4S)-4-Hydroxy-2,3,4,5-tetrahydrodipicolinate. 2,3,4,5-Tetrahydrodipicolinate + NADP+ + H2O <=> (2S,4S)-4-Hydroxy-2,3,4,5-tetrahydrodipicolinate + NADPH + H+ (R04199, EC 1.17.1.8). Catalysed by 4-hydroxy-tetrahydrodipicolinate reductase: AV939_08160.
- 2,3,4,5-Tetrahydrodipicolinate <=> N-Succinyl-2-L-amino-6-oxoheptanedioate. Succinyl-CoA + 2,3,4,5-Tetrahydrodipicolinate + H2O <=> CoA + N-Succinyl-2-L-amino-6-oxoheptanedioate (R04365, EC 2.3.1.117). Catalysed by 2,3,4,5-tetrahydropyridine-2,6-dicarboxylate N-succinyltransferase: dapD (AV939_05025).
- N-Succinyl-LL-2,6-diaminoheptanedioate <=> N-Succinyl-2-L-amino-6-oxoheptanedioate. N-Succinyl-LL-2,6-diaminoheptanedioate + 2-Oxoglutarate <=> N-Succinyl-2-L-amino-6-oxoheptanedioate + L-Glutamate (R04475, EC 2.6.1.17). Catalysed by acetylornithine/N-succinyldiaminopimelate aminotransferase: AV939_02040.
- Ethanol <=> Acetaldehyde. Ethanol + 2 Ferricytochrome c <=> 2 Ferrocytochrome c + Acetaldehyde + 2 H+ (R05198, EC 1.1.2.8). Catalysed by alcohol dehydrogenase (cytochrome c): AV939_16380.
- 1,2-Dichloroethane <=> 2-Chloroethanol. 1,2-Dichloroethane + H2O <=> 2-Chloroethanol + Hydrochloric acid (R05284, EC 3.8.1.5). Catalysed by haloalkane dehalogenase: AV939_02825.
- 2-Chloroethanol <=> Chloroacetaldehyde. 2-Chloroethanol + 2 Ferricytochrome c <=> Chloroacetaldehyde + 2 Ferrocytochrome c + 2 H+ (R05285, EC 1.1.2.8). Catalysed by alcohol dehydrogenase (cytochrome c): AV939_16380.
- Chloroacetaldehyde <=> Chloroacetic acid. Chloroacetaldehyde + NAD+ + H2O <=> Chloroacetic acid + NADH + H+ (R05286, EC 1.2.1.3). Catalysed by aldehyde dehydrogenase (NAD+): AV939_02485.
- Chloroacetic acid <=> Glycolate. Chloroacetic acid + H2O <=> Glycolate + Hydrochloric acid (R05287, EC 3.8.1.2). Catalysed by 2-haloacid dehalogenase: AV939_01635, AV939_07070.
- trans-1,3-Dichloropropene <=> trans-3-Chloro-2-propene-1-ol. trans-1,3-Dichloropropene + H2O <=> trans-3-Chloro-2-propene-1-ol + Hydrochloric acid (R05367, EC 3.8.1.5). Catalysed by haloalkane dehalogenase: AV939_02825.
- trans-3-Chloro-2-propene-1-ol <=> trans-3-Chloroallyl aldehyde. trans-3-Chloro-2-propene-1-ol + NAD+ <=> trans-3-Chloroallyl aldehyde + NADH + H+ (R05233, EC 1.1.1.1). Catalysed by S-(hydroxymethyl)glutathione dehydrogenase / alcohol dehydrogenase: AV939_15560.
- trans-3-Chloroallyl aldehyde <=> trans-3-Chloroacrylic acid. trans-3-Chloroallyl aldehyde + H2O <=> trans-3-Chloroacrylic acid + 2 H+ (R05237, EC 1.2.1.3). Catalysed by aldehyde dehydrogenase (NAD+): AV939_02485.
- cis-1,3-Dichloropropene <=> cis-3-Chloro-2-propene-1-ol. cis-1,3-Dichloropropene + H2O <=> cis-3-Chloro-2-propene-1-ol + Hydrochloric acid (R05368, EC 3.8.1.5). Catalysed by haloalkane dehalogenase: AV939_02825.
- cis-3-Chloro-2-propene-1-ol <=> cis-3-Chloroallyl aldehyde. cis-3-Chloro-2-propene-1-ol + NAD+ <=> cis-3-Chloroallyl aldehyde + NADH + H+ (R05234, EC 1.1.1.1). Catalysed by S-(hydroxymethyl)glutathione dehydrogenase / alcohol dehydrogenase: AV939_15560.
- cis-3-Chloroallyl aldehyde <=> cis-3-Chloroacrylic acid. cis-3-Chloroallyl aldehyde + H2O <=> cis-3-Chloroacrylic acid + 2 H+ (R05238, EC 1.2.1.3). Catalysed by aldehyde dehydrogenase (NAD+): AV939_02485.
- 1,3,4,6-Tetrachloro-1,4-cyclohexadiene <=> 2,4,5-Trichloro-2,5-cyclohexadiene-1-ol. 1,3,4,6-Tetrachloro-1,4-cyclohexadiene + H2O <=> 2,4,5-Trichloro-2,5-cyclohexadiene-1-ol + Hydrochloric acid (R05369, EC 3.8.1.5). Catalysed by haloalkane dehalogenase: AV939_02825.
- 2,4,5-Trichloro-2,5-cyclohexadiene-1-ol <=> 2,5-Dichloro-2,5-cyclohexadiene-1,4-diol. 2,4,5-Trichloro-2,5-cyclohexadiene-1-ol + H2O <=> 2,5-Dichloro-2,5-cyclohexadiene-1,4-diol + Hydrochloric acid (R05370, EC 3.8.1.5). Catalysed by haloalkane dehalogenase: AV939_02825.
- Benzoylacetyl-CoA <=> Benzoyl-CoA. Benzoylacetyl-CoA + CoA <=> Benzoyl-CoA + Acetyl-CoA (R05506, EC 2.3.1.16). Catalysed by acetyl-CoA acyltransferase: AV939_02815, fadA, AV939_09070.
- Phenylpropanoate <=> cis-3-(Carboxy-ethyl)-3,5-cyclo-hexadiene-1,2-diol. Phenylpropanoate + Oxygen + NADH + H+ <=> cis-3-(Carboxy-ethyl)-3,5-cyclo-hexadiene-1,2-diol + NAD+ (R06782, EC 1.14.12.19). Catalysed by 3-phenylpropionate/trans-cinnamate dioxygenase ferredoxin reductase component: AV939_03305.
- D-Mannonate <=> 2-Dehydro-3-deoxy-D-gluconate. D-Mannonate <=> 2-Dehydro-3-deoxy-D-gluconate + H2O (R05606, EC 4.2.1.8). Catalysed by mannonate dehydratase: AV939_11930.
- 1-Hydroxymethylnaphthalene <=> 1-Naphthaldehyde. 1-Hydroxymethylnaphthalene + NAD+ <=> 1-Naphthaldehyde + NADH + H+ (R06917, EC 1.1.1.1). Catalysed by S-(hydroxymethyl)glutathione dehydrogenase / alcohol dehydrogenase: AV939_15560.
- (2-Naphthyl)methanol <=> 2-Naphthaldehyde. (2-Naphthyl)methanol + NAD+ <=> 2-Naphthaldehyde + NADH + H+ (R06927, EC 1.1.1.1). Catalysed by S-(hydroxymethyl)glutathione dehydrogenase / alcohol dehydrogenase: AV939_15560.
- 2-Phenylacetamide <=> Phenylacetic acid. 2-Phenylacetamide + H2O <=> Phenylacetic acid + Ammonia (R02540, EC 3.5.1.4). Catalysed by amidase: AV939_07645, AV939_19185.
- beta-1,2,3,4,5,6-Hexachlorocyclohexane <=> beta-2,3,4,5,6-Pentachlorocyclohexanol. beta-1,2,3,4,5,6-Hexachlorocyclohexane + H2O <=> beta-2,3,4,5,6-Pentachlorocyclohexanol + Hydrochloric acid (R07669, EC 3.8.1.5). Catalysed by haloalkane dehalogenase: AV939_02825.
- beta-2,3,4,5,6-Pentachlorocyclohexanol <=> beta-2,3,5,6-Tetrachloro-1,4-cyclohexanediol. beta-2,3,4,5,6-Pentachlorocyclohexanol + H2O <=> beta-2,3,5,6-Tetrachloro-1,4-cyclohexanediol + Hydrochloric acid (R07670, EC 3.8.1.5). Catalysed by haloalkane dehalogenase: AV939_02825.
- Thiobenzamide <=> Thiobenzamide S-oxide. Thiobenzamide + Oxygen + NADPH + H+ <=> Thiobenzamide S-oxide + NADP+ + H2O (R07836, EC 1.14.13.-). Catalysed by monooxygenase: AV939_14505.
- Thiobenzamide S-oxide <=> Thiobenzamide S,S-dioxide. Thiobenzamide S-oxide + NADPH + H+ + Oxygen <=> Thiobenzamide S,S-dioxide + NADP+ + H2O (R07837, EC 1.14.13.-). Catalysed by monooxygenase: AV939_14505.
- Benzamide <=> Benzoate. Benzamide + H2O <=> Benzoate + Ammonia (R05590, EC 3.5.1.4). Catalysed by amidase: AV939_07645, AV939_19185.
- Trinitrotoluene <=> 4-Hydroxylamino-2,6-dinitrotoluene. Trinitrotoluene + 2 NADPH + 2 H+ <=> 4-Hydroxylamino-2,6-dinitrotoluene + 2 NADP+ + H2O (R08014, EC 1.-.-.-). Catalysed by N-ethylmaleimide reductase: AV939_15935.
- Trinitrotoluene <=> 4-Hydroxylamino-2,6-dinitrotoluene. Trinitrotoluene + 2 NADH + 2 H+ <=> 4-Hydroxylamino-2,6-dinitrotoluene + 2 NAD+ + H2O (R08017, EC 1.-.-.-). Catalysed by N-ethylmaleimide reductase: AV939_15935.
- Trinitrotoluene <=> 2-Hydroxylamino-4,6-dinitrotoluene. Trinitrotoluene + 2 NADH + 2 H+ <=> 2-Hydroxylamino-4,6-dinitrotoluene + 2 NAD+ + H2O (R08042, EC 1.-.-.-). Catalysed by N-ethylmaleimide reductase: AV939_15935.
- Nerol <=> cis-Citral. Nerol + NADP+ <=> cis-Citral + NADPH + H+ (R08083, EC 1.1.1.183). Catalysed by alcohol/geraniol dehydrogenase (NADP+): AV939_08015.
- Oxamate <=> Ammonia + Oxalate. Oxamate + H2O <=> Oxalate + Ammonia (R11617, EC 3.5.1.126). Catalysed by oxamate amidohydrolase: AV939_07650.
- 3,24-Dioxocholest-4-en-26-oyl-CoA <=> 3-Oxochol-4-en-24-oyl-CoA. 3,24-Dioxocholest-4-en-26-oyl-CoA + CoA <=> 3-Oxochol-4-en-24-oyl-CoA + Propanoyl-CoA (R13467, EC 2.3.1.16). Catalysed by acetyl-CoA acyltransferase: AV939_02815, fadA, AV939_09070.
- 3,22-Dioxochol-4-en-24-oyl-CoA <=> 3-Oxopregnene-20-carboxyl-CoA. 3,22-Dioxochol-4-en-24-oyl-CoA + CoA <=> 3-Oxopregnene-20-carboxyl-CoA + Acetyl-CoA (R13471, EC 2.3.1.16). Catalysed by acetyl-CoA acyltransferase: AV939_02815, fadA, AV939_09070.
- 3-[(3aS,4S,5R,7aS)-5-Hydroxy-7a-methyl-1-oxooctahydro-1H-inden-4-yl]-3-oxopropanoyl-CoA <=> (3aS,4S,5R,7aS)-5-Hydroxy-7a-methyl-1-oxooctahydro-1H-indene-4-carboxyl-CoA + Acetyl-CoA. 3-[(3aS,4S,5R,7aS)-5-Hydroxy-7a-methyl-1-oxooctahydro-1H-inden-4-yl]-3-oxopropanoyl-CoA + CoA <=> (3aS,4S,5R,7aS)-5-Hydroxy-7a-methyl-1-oxooctahydro-1H-indene-4-carboxyl-CoA + Acetyl-CoA (R13479, EC 2.3.1.16). Catalysed by acetyl-CoA acyltransferase: AV939_02815, fadA, AV939_09070.
- 9-Carboxy-6-methyl-3,7-dioxononanoyl-CoA <=> 7-Carboxy-4-methyl-5-oxoheptanoyl-CoA. 9-Carboxy-6-methyl-3,7-dioxononanoyl-CoA + CoA <=> 7-Carboxy-4-methyl-5-oxoheptanoyl-CoA + Acetyl-CoA (R13483, EC 2.3.1.16). Catalysed by acetyl-CoA acyltransferase: AV939_02815, fadA, AV939_09070.

Other genes on the map:
- AV939_11810: 5-keto-4-deoxyuronate isomerase [K01815; EC 5.3.1.17]
- AV939_03300: hypothetical protein [K04755]
- AV939_16560: cupin [K26933; EC 4.2.99.25]

Modules complete in this genome:
- Pentose phosphate pathway (Pentose phosphate cycle) (M00004)
- Pentose phosphate pathway, oxidative phase, glucose-6P => ribulose-5P (M00006)
- Pentose phosphate pathway, non-oxidative phase, fructose-6P => ribose-5P (M00007)
- Entner-Doudoroff pathway, glucose-6P => glyceraldehyde-3P + pyruvate (M00008)
- Assimilatory sulfate reduction, sulfate => H2S (M00176)
- Phosphate acetyltransferase-acetate kinase pathway, acetyl-CoA => acetate (M00579)
- CAM (Crassulacean acid metabolism), dark (M00168)
- Methylcitrate cycle (M00982)
